Glyoxylate Metabolism in an organism or community that the file does not name
Subsystem of iRhto1108C (ranaabarghout/kinGEMs), a genome-scale metabolic model of an organism or community that the file does not name. It holds 3 reactions and 3 genes.
The model file names no subsystems; reactions are grouped by the subsystem or pathway that their identifiers have in BiGG, VMH, KEGG or MetaCyc, so a group may be only a fragment of its pathway.

1. isocitrate lyase (ICL_1_c), EC 4.1.3.1
   isocitrate -> glyoxylate + succinate  (cytoplasm)
   Genes: ICL1

2. L-4-hydroxyglutamate semialdehyde dehydrogenase (4HGLSD_m), EC 1.2.1.88
   L-4-hydroxyglutamic semialdehyde + H2O + NAD -> erythro-4-hydroxy-L-glutamic acid + 2 H+ + NADH  (mitochondrion)
   Genes: PUT2
   Note: can form reactions cycle, containing biochemical details for P5CD_m but is unnecessary in model simulation, artifact from yeast 7.6 Closed in the default model.

3. Glycerate kinase (GLYCK_c), EC 2.7.1.31
   ATP + D-glycerate -> 3-phosphoglycerate + ADP + H+  (cytoplasm)
   Genes: TDA10